allOutput (diCenzo-GC/S_meliloti_pSymA_swapping): L-idonate degradation
Organism: an organism or community that the file does not name
3 reactions and 3 genes.
The model file names no subsystems; reactions are grouped by the subsystem or pathway that their identifiers have in BiGG, VMH, KEGG or MetaCyc, so a group may be only a fragment of its pathway.

1. D-Gluconate:NADP+ 5-oxidoreductase, EC 1.1.1.69
   NADP + GLCN <-> NADPH + H+ + 5-Dehydrogluconate  (cytosol)
   Genes: Annotated_BL225C.CDS.13535

2. L-Idonate:NAD oxidoreductase, EC 1.1.1.264, 1.1.1.366
   NAD + L-Idonate <-> NADH + H+ + 5-Dehydrogluconate  (cytosol)
   Genes: Annotated_BL225C.CDS.11946 or Annotated_BL225C.CDS.12946

3. L-Idonate:NADP oxidoreductase, EC 1.1.1.128, 1.1.1.264
   NADP + L-Idonate <-> NADPH + H+ + 5-Dehydrogluconate  (cytosol)
   Genes: Annotated_BL225C.CDS.11946 or Annotated_BL225C.CDS.12946

Genes: Annotated_BL225C.CDS.13535, Annotated_BL225C.CDS.11946, Annotated_BL225C.CDS.12946